KBase model GCF_000016425.1: Alanine, aspartate and glutamate metabolism
Organism: Salinispora tropica CNB-440
15 reactions and 21 genes.
The model file names no subsystems; reactions are grouped by the subsystem or pathway that their identifiers have in BiGG, VMH, KEGG or MetaCyc, so a group may be only a fragment of its pathway.

1. (S)-1-pyrroline-5-carboxylate:NAD+ oxidoreductase (rxn00503_c0), EC 1.5.1.12
   2 H2O + NAD + 1-Pyrroline-5-carboxylate ⇌ NADH + L-Glutamate + H+  (cytosol)
   Genes: pruA [STROP_RS04955]

2. L-glutamine:D-fructose-6-phosphate isomerase (deaminating) (rxn00555_c0), EC 2.6.1.16
   L-Glutamine + D-fructose-6-phosphate ⇌ L-Glutamate + D-Glucosamine phosphate  (cytosol)
   Genes: glmS [STROP_RS19415]

3. L-Glutamate:NAD+ oxidoreductase (deaminating) (rxn00182_c0), EC 1.4.1.2, 1.4.1.3, 1.4.1.4
   H2O + NAD + L-Glutamate ⇌ NADH + NH3 + 2-Oxoglutarate + H+  (cytosol)
   Genes: STROP_RS18125

4. L-Aspartate:2-oxoglutarate aminotransferase (rxn00260_c0), EC 2.6.1.1
   2-Oxoglutarate + L-Aspartate ⇌ L-Glutamate + Oxaloacetate  (cytosol)
   Genes: yczR [STROP_RS15950]

5. L-Glutamate:ammonia ligase (ADP-forming) (rxn00187_c0), EC 6.3.1.2
   ATP + NH3 + L-Glutamate → ADP + Phosphate + L-Glutamine + H+  (cytosol)
   Genes: glnA [STROP_RS16700] and glnA [STROP_RS16735]

6. L-aspartate:L-glutamine amido-ligase (AMP-forming) (rxn00416_c0), EC 6.3.5.4
   H2O + ATP + L-Aspartate + L-Glutamine → PPi + AMP + L-Glutamate + 2 H+ + L-Asparagine  (cytosol)
   Genes: STROP_RS10610 and asnB [STROP_RS08230] and STROP_RS12785 and STROP_RS04650

7. L-glutamate 1-carboxy-lyase (4-aminobutanoate-forming) (rxn00194_c0), EC 4.1.1.15
   L-Glutamate + H+ → CO2 + GABA  (cytosol)
   Genes: gad [STROP_RS22075] and STROP_RS01960

8. L-Glutamate:NADP+ oxidoreductase (transaminating) (rxn00085_c0), EC 1.4.1.13
   NADP + 2 L-Glutamate ⇌ NADPH + 2-Oxoglutarate + L-Glutamine + H+  (cytosol)
   Genes: gltB [STROP_RS15865] and STROP_RS15860

9. L-Glutamine amidohydrolase (rxn00189_c0), EC 3.5.1.2, 3.5.1.38, 6.3.5.4
   H2O + L-Glutamine → NH3 + L-Glutamate  (cytosol)
   Genes: STROP_RS16740

10. L-Asparagine amidohydrolase (rxn00342_c0), EC 3.5.1.1, 3.5.1.38
   H2O + L-Asparagine → NH3 + L-Aspartate  (cytosol)
   Genes: STROP_RS15030

11. L-Aspartic acid:oxygen oxidoreductase (deaminating) (rxn00262_c0), EC 1.4.3.16, 1.4.3.2
   H2O + O2 + L-Aspartate → NH3 + H2O2 + Oxaloacetate  (cytosol)
   Genes: STROP_RS21585

12. L-Citrulline:L-aspartate ligase (AMP-forming) (rxn01434_c0), EC 6.3.4.5
   ATP + L-Aspartate + Citrulline ⇌ PPi + AMP + 2 H+ + L-Argininosuccinate  (cytosol)
   Genes: STROP_RS09540 and STROP_RS03490

13. 2-(Nomega-L-arginino)succinate arginine-lyase (fumarate-forming) (rxn00802_c0), EC 4.3.2.1
   L-Argininosuccinate ⇌ L-Arginine + Fumarate  (cytosol)
   Genes: argH [STROP_RS09545]

14. Succinate-semialdehyde:NAD+ oxidoreductase (rxn00508_c0), EC 1.2.1.16, 1.2.1.24
   H2O + NAD + 4-Oxobutanoate → NADH + Succinate + 2 H+  (cytosol)
   Genes: STROP_RS08780

15. L-Alanine:NAD+ oxidoreductase (deaminating) (rxn00278_c0), EC 1.4.1.1
   H2O + NAD + L-Alanine ⇌ NADH + NH3 + Pyruvate + H+  (cytosol)
   Genes: ald [STROP_RS09710]

Genes: STROP_RS21585, STROP_RS10610, asnB, STROP_RS12785, STROP_RS04650, argH, glmS, pruA, STROP_RS18125, STROP_RS08780, glnA, STROP_RS16740, ald, yczR, gad, STROP_RS01960, STROP_RS09540, STROP_RS03490, gltB, STROP_RS15860, STROP_RS15030